A KEGG organism pathway
Organism: Nocardioides coralli (Prokaryotes > Bacteria > Actinomycetota > Nocardioides) (part 7 of 7)
The steps and any description are KEGG's general ones. This genome's genes are matched to them by orthology.

[Further reactions]
  4a-Hydroxytetrahydrobiopterin <=> Dihydrobiopterin. 4a-Hydroxytetrahydrobiopterin <=> Dihydrobiopterin + H2O (R04734, EC 4.2.1.96). Catalysed by 4a-hydroxytetrahydrobiopterin dehydratase: K6T13_02325.
  Tetrahydrobiopterin <=> 7,8-Dihydrobiopterin. Tetrahydrobiopterin + NADP+ <=> 7,8-Dihydrobiopterin + NADPH + H+ (R11765, EC 1.5.1.3). Catalysed by dihydrofolate reductase: K6T13_06980.
  Naringenin <=> Naringenin 7-O-beta-D-glucoside. Naringenin 7-O-beta-D-glucoside + H2O <=> Naringenin + beta-D-Glucose (R13081, EC 3.2.1.21). Catalysed by beta-glucosidase: K6T13_07290; beta-glucosidase: K6T13_13760, K6T13_16705.
  Tyramine <=> 4-Hydroxyphenylacetaldehyde. Tyramine + H2O + Oxygen <=> 4-Hydroxyphenylacetaldehyde + Ammonia + Hydrogen peroxide (R02382, EC 1.4.3.4). Catalysed by monoamine oxidase: K6T13_14820.
  (S)-4-Hydroxymandelonitrile <=> Dhurrin. Dhurrin + H2O <=> (S)-4-Hydroxymandelonitrile + beta-D-Glucose (R10035, EC 3.2.1.21). Catalysed by beta-glucosidase: K6T13_07290; beta-glucosidase: K6T13_13760, K6T13_16705.
  Reduced FMN <=> FMN. Reduced FMN + NADP+ <=> FMN + NADPH + H+ (R05706, EC 1.5.1.38). Catalysed by FMN reductase: K6T13_16855.
  D-Galacturonate <=> D-Galactaro-1,5-lactone. D-Galacturonate + NAD+ <=> D-Galactaro-1,5-lactone + NADH + H+ (R10841, EC 1.1.1.203). Catalysed by uronate dehydrogenase: K6T13_04450.
  Dopamine <=> 3,4-Dihydroxyphenylacetaldehyde. Dopamine + H2O + Oxygen <=> 3,4-Dihydroxyphenylacetaldehyde + Ammonia + Hydrogen peroxide (R04300, EC 1.4.3.4). Catalysed by monoamine oxidase: K6T13_14820.
  3-Methoxytyramine <=> 3-Methoxy-4-hydroxyphenylacetaldehyde. 3-Methoxytyramine + H2O + Oxygen <=> 3-Methoxy-4-hydroxyphenylacetaldehyde + Hydrogen peroxide + Ammonia (R04890, EC 1.4.3.4). Catalysed by monoamine oxidase: K6T13_14820.
  5-Oxoproline <=> L-Glutamate. ATP + 5-Oxoproline + 2 H2O <=> ADP + Orthophosphate + L-Glutamate (R00251, EC 3.5.2.9). Catalysed by 5-oxoprolinase (ATP-hydrolysing) subunit A: K6T13_00295.
  Propanoate <=> Propanoyl-CoA. ATP + Propanoate + CoA <=> AMP + Diphosphate + Propanoyl-CoA (R00925, EC 6.2.1.1). Catalysed by acetyl-CoA synthetase: acs.
  D-Tagatose 6-phosphate <=> D-Tagatose 1,6-bisphosphate. D-Tagatose 6-phosphate + ATP <=> D-Tagatose 1,6-bisphosphate + ADP (R03236, EC 2.7.1.11). Catalysed by ATP-dependent phosphofructokinase / diphosphate-dependent phosphofructokinase: K6T13_10835.
  myo-Inositol 4-phosphate <=> myo-Inositol. myo-Inositol 4-phosphate + H2O <=> myo-Inositol + Orthophosphate (R01186, EC 3.1.3.25). Catalysed by myo-inositol-1(or 4)-monophosphatase: K6T13_10030.
  4-Aminobutyraldehyde <=> 4-Aminobutanoate. 4-Aminobutyraldehyde + NADP+ + H2O <=> 4-Aminobutanoate + NADPH + H+ (R01986, EC 1.2.1.3). Catalysed by aldehyde dehydrogenase (NAD+): K6T13_04415.
  4-Aminobutyraldehyde <=> 4-Aminobutanoate. 4-Aminobutyraldehyde + NAD+ + H2O <=> 4-Aminobutanoate + NADH + H+ (R02549, EC 1.2.1.3). Catalysed by aldehyde dehydrogenase (NAD+): K6T13_04415.
  Putrescine <=> N-Acetylputrescine. Acetyl-CoA + Putrescine <=> CoA + N-Acetylputrescine (R01154, EC 2.3.1.57). Catalysed by diamine N-acetyltransferase: K6T13_06640.
  L-Noradrenaline <=> 3,4-Dihydroxymandelaldehyde. L-Noradrenaline + H2O + Oxygen <=> 3,4-Dihydroxymandelaldehyde + Ammonia + Hydrogen peroxide (R02532, EC 1.4.3.4). Catalysed by monoamine oxidase: K6T13_14820.
  3,4-Dihydroxymandelaldehyde <=> L-Adrenaline. L-Adrenaline + H2O + Oxygen <=> 3,4-Dihydroxymandelaldehyde + Methylamine + Hydrogen peroxide (R02919, EC 1.4.3.4). Catalysed by monoamine oxidase: K6T13_14820.
  L-Metanephrine <=> 3-Methoxy-4-hydroxyphenylglycolaldehyde. L-Metanephrine + H2O + Oxygen <=> 3-Methoxy-4-hydroxyphenylglycolaldehyde + Hydrogen peroxide + Methylamine (R04894, EC 1.4.3.4). Catalysed by monoamine oxidase: K6T13_14820.
  L-Normetanephrine <=> 3-Methoxy-4-hydroxyphenylglycolaldehyde. L-Normetanephrine + H2O + Oxygen <=> 3-Methoxy-4-hydroxyphenylglycolaldehyde + Ammonia + Hydrogen peroxide (R04893, EC 1.4.3.4). Catalysed by monoamine oxidase: K6T13_14820.
  N-Methylhydantoin <=> N-Carbamoylsarcosine. ATP + N-Methylhydantoin + 2 H2O <=> ADP + Orthophosphate + N-Carbamoylsarcosine (R03187, EC 3.5.2.14). Catalysed by N-methylhydantoinase A: K6T13_05210; N-methylhydantoinase B: K6T13_05215.
  L-Glutamate 5-semialdehyde <=> L-Glutamate. L-Glutamate 5-semialdehyde + NAD+ + H2O <=> L-Glutamate + NADH + H+ (R00245, EC 1.2.1.88). Catalysed by 1-pyrroline-5-carboxylate dehydrogenase: pruA.
  3'-Phosphoadenylyl sulfate <=> Adenylyl sulfate. 3'-Phosphoadenylyl sulfate + H2O <=> Adenylyl sulfate + Orthophosphate (R00508, EC 3.1.3.7). Catalysed by 3'(2'), 5'-bisphosphate nucleotidase: K6T13_03660.
  UDP-L-arabinose <=> UDP-L-arabinofuranose (R09009, EC 5.4.99.9). Catalysed by UDP-galactopyranose mutase: glf.
  sn-Glycerol 3-phosphate <=> Glycerol. sn-Glycerol 3-phosphate + H2O <=> Glycerol + Orthophosphate (R00841, EC 3.1.3.21). Catalysed by glycerol-1-phosphatase: K6T13_07990.
  sn-Glycerol 3-phosphate <=> Glycerone phosphate. sn-Glycerol 3-phosphate + NAD+ <=> Glycerone phosphate + NADH + H+ (R00842, EC 1.1.1.94). Catalysed by glycerol-3-phosphate dehydrogenase (NAD(P)+): K6T13_11860.
  sn-Glycerol 3-phosphate <=> Glycerone phosphate. sn-Glycerol 3-phosphate + NADP+ <=> Glycerone phosphate + NADPH + H+ (R00844, EC 1.1.1.94). Catalysed by glycerol-3-phosphate dehydrogenase (NAD(P)+): K6T13_11860.
  sn-Glycerol 3-phosphate <=> Glycerol. ATP + Glycerol <=> ADP + sn-Glycerol 3-phosphate (R00847, EC 2.7.1.30). Catalysed by glycerol kinase: glpK (K6T13_10845).
  sn-Glycerol 3-phosphate <=> Glycerone phosphate. sn-Glycerol 3-phosphate + FAD <=> Glycerone phosphate + FADH2 (R00848, EC 1.1.5.3). Catalysed by glycerol-3-phosphate dehydrogenase: glpD (K6T13_03940), K6T13_16725.
  Acylglycerone phosphate <=> O-Alkylglycerone phosphate. Acylglycerone phosphate + Long-chain alcohol <=> O-Alkylglycerone phosphate + Long-chain acid anion (R04311, EC 2.5.1.26). Catalysed by alkyldihydroxyacetonephosphate synthase: K6T13_16715.
  1,2-Diacyl-sn-glycerol <=> Phosphatidate. ATP + 1,2-Diacyl-sn-glycerol <=> ADP + Phosphatidate (R02240, EC 2.7.1.107). Catalysed by diacylglycerol kinase (ATP): K6T13_09080.
  N-Acetyl-D-glucosamine 6-phosphate <=> D-Glucosamine 6-phosphate. N-Acetyl-D-glucosamine 6-phosphate + H2O <=> D-Glucosamine 6-phosphate + Acetate (R02059, EC 3.5.1.25). Catalysed by N-acetylglucosamine-6-phosphate deacetylase: K6T13_14135.
  cis-4-Hydroxy-D-proline <=> 1-Pyrroline-4-hydroxy-2-carboxylate. cis-4-Hydroxy-D-proline + Oxygen <=> 1-Pyrroline-4-hydroxy-2-carboxylate + Hydrogen peroxide (R04221, EC 1.4.3.3). Catalysed by D-amino-acid oxidase: K6T13_05895.
  CDP-diacylglycerol <=> Phosphatidylglycerophosphate. CDP-diacylglycerol + sn-Glycerol 3-phosphate <=> CMP + Phosphatidylglycerophosphate (R01801, EC 2.7.8.5). Catalysed by CDP-diacylglycerol---glycerol-3-phosphate 3-phosphatidyltransferase: K6T13_04625, pgsA (K6T13_07020).
  CDP-diacylglycerol + Phosphatidylglycerol <=> Cardiolipin. Phosphatidylglycerol + CDP-diacylglycerol <=> Cardiolipin + CMP (R02030, EC 2.7.8.41). Catalysed by cardiolipin synthase (CMP-forming): K6T13_09325.
  Cardiolipin <=> Phosphatidylglycerol. 2 Phosphatidylglycerol <=> Cardiolipin + Glycerol (R07390, EC 2.7.8.-). Catalysed by cardiolipin synthase A/B: K6T13_08335.
  D-Glucose 6-phosphate <=> D-Glucose. ATP + D-Glucose <=> ADP + D-Glucose 6-phosphate (R00299, EC 2.7.1.2). Catalysed by glucokinase: K6T13_10905, K6T13_10910, K6T13_14130.
  D-Glucose 6-phosphate <=> D-Fructose 6-phosphate (R00771, EC 5.3.1.9). Catalysed by glucose-6-phosphate isomerase: pgi.
  D-Glucose 6-phosphate <=> 1D-myo-Inositol 3-phosphate (R07324, EC 5.5.1.4). Catalysed by myo-inositol-1-phosphate synthase: K6T13_17215.
  D-Ornithine <=> 5-Amino-2-oxopentanoic acid. D-Ornithine + H2O + Oxygen <=> 5-Amino-2-oxopentanoic acid + Ammonia + Hydrogen peroxide (R02457, EC 1.4.3.3). Catalysed by D-amino-acid oxidase: K6T13_05895.
  Cys-Gly <=> Glycine + L-Cysteine. Cys-Gly + H2O <=> L-Cysteine + Glycine (R00899, EC 3.4.11.1, 3.4.11.2). Catalysed by leucyl aminopeptidase: K6T13_06950, K6T13_13450; aminopeptidase N: pepN (K6T13_03645), pepN (K6T13_12535).
  R-S-Cysteinylglycine <=> S-Substituted L-cysteine. R-S-Cysteinylglycine + H2O <=> S-Substituted L-cysteine + Glycine (R04951, EC 3.4.11.1, 3.4.11.2). Catalysed by leucyl aminopeptidase: K6T13_06950, K6T13_13450; aminopeptidase N: pepN.
  Glutathione disulfide <=> Glutathione. 2 Glutathione + NADP+ <=> Glutathione disulfide + NADPH + H+ (R00115, EC 1.8.1.7). Catalysed by glutathione reductase (NADPH): K6T13_09395.
  Glutathione disulfide <=> Glutathione. Hydrogen peroxide + 2 Glutathione <=> Glutathione disulfide + 2 H2O (R00274, EC 1.11.1.9). Catalysed by glutathione peroxidase: K6T13_00265.
  ITP <=> IMP. ITP + H2O <=> IMP + Diphosphate (R00720, EC 3.6.1.66). Catalysed by XTP/dITP diphosphohydrolase: rdgB.
  ITP <=> IDP. ATP + IDP <=> ADP + ITP (R00722, EC 2.7.4.6). Catalysed by nucleoside-diphosphate kinase: ndk.
  Dolichyl phosphate D-mannose <=> GDP-mannose + Dolichyl phosphate. GDP-mannose + Dolichyl phosphate <=> GDP + Dolichyl phosphate D-mannose (R01009, EC 2.4.1.83). Catalysed by dolichol-phosphate mannosyltransferase: K6T13_09145.
  1,4-beta-D-Xylan <=> D-Xylose. D-Xylose + 1,4-beta-D-Xylan <=> 1,4-beta-D-Xylan + H2O (R01433, EC 3.2.1.37). Catalysed by xylan 1,4-beta-xylosidase: K6T13_12755.
  Cob(I)alamin <=> Cobamide coenzyme. ATP + Cob(I)alamin <=> Triphosphate + Cobamide coenzyme (R01492, EC 2.5.1.17). Catalysed by cob(I)alamin adenosyltransferase: K6T13_05860.
  Deoxycytidine <=> dCMP. dCMP + H2O <=> Deoxycytidine + Orthophosphate (R01664, EC 3.1.3.5). Catalysed by 5'-nucleotidase: K6T13_07025; 5'-nucleotidase: K6T13_05685.
  Pyridoxal <=> Pyridoxamine. Pyridoxamine + H2O + Oxygen <=> Pyridoxal + Ammonia + Hydrogen peroxide (R01710, EC 1.4.3.5). Catalysed by pyridoxamine 5'-phosphate oxidase: pdxH.
  Pyridoxal <=> Pyridoxine. Pyridoxine + Oxygen <=> Pyridoxal + Hydrogen peroxide (R01711, EC 1.4.3.5). Catalysed by pyridoxamine 5'-phosphate oxidase: pdxH.
  (R)-S-Lactoylglutathione <=> (R)-Lactate. (R)-S-Lactoylglutathione + H2O <=> Glutathione + (R)-Lactate (R01736, EC 3.1.2.6). Catalysed by hydroxyacylglutathione hydrolase: K6T13_07530.
  O-Acetyl-L-homoserine <=> L-Homocysteine. O-Acetyl-L-homoserine + Thiosulfate + Thioredoxin + H+ <=> L-Homocysteine + Sulfite + Thioredoxin disulfide + Acetate (R02026). Catalysed by cystathionine gamma-synthase: K6T13_11855, K6T13_13895.
  Imidazole-4-acetaldehyde <=> Imidazole-4-acetate. Imidazole-4-acetaldehyde + NAD+ + H2O <=> Imidazole-4-acetate + NADH + H+ (R04065, EC 1.2.1.3). Catalysed by aldehyde dehydrogenase (NAD+): K6T13_04415.
  N-Methylhistamine <=> Methylimidazole acetaldehyde. N-Methylhistamine + H2O + Oxygen <=> Methylimidazole acetaldehyde + Ammonia + Hydrogen peroxide (R04674, EC 1.4.3.4). Catalysed by monoamine oxidase: K6T13_14820.
  Nicotinamide-beta-riboside <=> Nicotinamide. Nicotinamide-beta-riboside + Orthophosphate <=> Nicotinamide + alpha-D-Ribose 1-phosphate (R02294, EC 2.4.2.1). Catalysed by purine-nucleoside phosphorylase: K6T13_04455; purine-nucleoside phosphorylase: deoD.
  Nicotinamide-beta-riboside <=> Nicotinamide D-ribonucleotide. Nicotinamide D-ribonucleotide + H2O <=> Nicotinamide-beta-riboside + Orthophosphate (R02323, EC 3.1.3.5). Catalysed by 5'-nucleotidase: K6T13_07025; 5'-nucleotidase: K6T13_05685.
  Nicotinamide D-ribonucleotide <=> NAD+. NAD+ + H2O <=> AMP + Nicotinamide D-ribonucleotide (R00103, EC 3.6.1.22). Catalysed by NAD+ diphosphatase: nudC.
  Nicotinamide D-ribonucleotide <=> NAD+. ATP + Nicotinamide D-ribonucleotide <=> Diphosphate + NAD+ (R00137, EC 2.7.7.18). Catalysed by nicotinate-nucleotide adenylyltransferase: nadD.
  Nicotinamide D-ribonucleotide <=> Nicotinate D-ribonucleotide. Nicotinamide D-ribonucleotide + H2O <=> Nicotinate D-ribonucleotide + Ammonia (R02322, EC 3.5.1.42). Catalysed by nicotinamide-nucleotide amidase: K6T13_07040.
  Deoxycytidine <=> Deoxyuridine. Deoxycytidine + H2O <=> Deoxyuridine + Ammonia (R02485, EC 3.5.4.5). Catalysed by cytidine deaminase: K6T13_04370.
  Deoxyuridine <=> dUMP. ATP + Deoxyuridine <=> ADP + dUMP (R02099, EC 2.7.1.21). Catalysed by thymidine kinase: K6T13_10090.
  Deoxyuridine <=> dUMP. dUMP + H2O <=> Deoxyuridine + Orthophosphate (R02102, EC 3.1.3.5). Catalysed by 5'-nucleotidase: K6T13_07025; 5'-nucleotidase: K6T13_05685.
  Deoxyuridine <=> Uracil. Deoxyuridine + Orthophosphate <=> Uracil + 2-Deoxy-D-ribose 1-phosphate (R02484, EC 2.4.2.4, 2.4.2.1). Catalysed by thymidine phosphorylase: K6T13_04375; purine-nucleoside phosphorylase: K6T13_04455; purine-nucleoside phosphorylase: deoD.
  Mannitol <=> D-Mannitol 1-phosphate. Protein N(pi)-phospho-L-histidine + Mannitol <=> Protein histidine + D-Mannitol 1-phosphate (R02704, EC 2.7.1.197). Catalysed by mannitol PTS system EIIA component: K6T13_11265; mannitol PTS system EIICBA or EIICB component: K6T13_11270.
  beta-D-Fructose 6-phosphate <=> alpha-D-Glucose 6-phosphate. alpha-D-Glucose 6-phosphate <=> beta-D-Fructose 6-phosphate (R02740, EC 5.3.1.9). Catalysed by glucose-6-phosphate isomerase: pgi.
  2-Deoxy-D-ribose 5-phosphate <=> D-Glyceraldehyde 3-phosphate. 2-Deoxy-D-ribose 5-phosphate <=> D-Glyceraldehyde 3-phosphate + Acetaldehyde (R01066, EC 4.1.2.4). Catalysed by deoxyribose-phosphate aldolase: deoC (K6T13_04420).
  3-Oxoacyl-[acyl-carrier protein] <=> (3R)-3-Hydroxyacyl-[acyl-carrier protein]. (3R)-3-Hydroxyacyl-[acyl-carrier protein] + NADP+ <=> 3-Oxoacyl-[acyl-carrier protein] + NADPH + H+ (R02767, EC 1.1.1.100). Catalysed by 3-oxoacyl-[acyl-carrier protein] reductase: K6T13_06130, K6T13_08295, K6T13_08725, K6T13_08755, fabG.
  UDP-N-acetylmuramoyl-L-alanine <=> UDP-N-acetylmuramoyl-L-alanyl-D-glutamate. ATP + UDP-N-acetylmuramoyl-L-alanine + D-Glutamate <=> ADP + Orthophosphate + UDP-N-acetylmuramoyl-L-alanyl-D-glutamate (R02783, EC 6.3.2.9). Catalysed by UDP-N-acetylmuramoylalanine--D-glutamate ligase: murD (K6T13_10665).
  UDP-N-acetylmuramoyl-L-alanyl-gamma-D-glutamyl-L-lysine <=> UDPMurNAc(oyl-L-Ala-D-gamma-Glu-L-Lys-D-Ala-D-Ala). ATP + UDP-N-acetylmuramoyl-L-alanyl-gamma-D-glutamyl-L-lysine + D-Alanyl-D-alanine <=> ADP + Orthophosphate + UDPMurNAc(oyl-L-Ala-D-gamma-Glu-L-Lys-D-Ala-D-Ala) (R04573, EC 6.3.2.10). Catalysed by UDP-N-acetylmuramoyl-tripeptide--D-alanyl-D-alanine ligase: K6T13_10675.
  UDPMurNAc(oyl-L-Ala-D-gamma-Glu-L-Lys-D-Ala-D-Ala) <=> MurAc(oyl-L-Ala-D-gamma-Glu-L-Lys-D-Ala-D-Ala)-diphospho-undecaprenol. UDPMurNAc(oyl-L-Ala-D-gamma-Glu-L-Lys-D-Ala-D-Ala) + di-trans,poly-cis-Undecaprenyl phosphate <=> UMP + MurAc(oyl-L-Ala-D-gamma-Glu-L-Lys-D-Ala-D-Ala)-diphospho-undecaprenol (R05629, EC 2.7.8.13). Catalysed by phospho-N-acetylmuramoyl-pentapeptide-transferase: mraY.
  MurAc(oyl-L-Ala-D-gamma-Glu-L-Lys-D-Ala-D-Ala)-diphospho-undecaprenol <=> Undecaprenyl-diphospho-N-acetylmuramoyl-(N-acetylglucosamine)-L-alanyl-gamma-D-glutamyl-L-lysyl-D-alanyl-D-alanine. MurAc(oyl-L-Ala-D-gamma-Glu-L-Lys-D-Ala-D-Ala)-diphospho-undecaprenol + UDP-N-acetyl-alpha-D-glucosamine <=> Undecaprenyl-diphospho-N-acetylmuramoyl-(N-acetylglucosamine)-L-alanyl-gamma-D-glutamyl-L-lysyl-D-alanyl-D-alanine + UDP (R05662, EC 2.4.1.227). Catalysed by UDP-N-acetylglucosamine--N-acetylmuramyl-(pentapeptide) pyrophosphoryl-undecaprenol N-acetylglucosamine transferase: murG.
  XTP <=> Xanthosine 5'-phosphate. XTP + H2O <=> Xanthosine 5'-phosphate + Diphosphate (R02720, EC 3.6.1.66). Catalysed by XTP/dITP diphosphohydrolase: rdgB.
  5-Hydroxyindoleacetaldehyde <=> Serotonin. Serotonin + H2O + Oxygen <=> 5-Hydroxyindoleacetaldehyde + Ammonia + Hydrogen peroxide (R02908, EC 1.4.3.4). Catalysed by monoamine oxidase: K6T13_14820.
  Pantetheine <=> Pantetheine 4'-phosphate. ATP + Pantetheine <=> ADP + Pantetheine 4'-phosphate (R02971, EC 2.7.1.33). Catalysed by type I pantothenate kinase: coaA; type III pantothenate kinase: K6T13_01565.
  UDP-N-acetylmuramoyl-L-alanine <=> UDP-N-acetylmuramate. ATP + UDP-N-acetylmuramate + L-Alanine <=> ADP + Orthophosphate + UDP-N-acetylmuramoyl-L-alanine (R03193, EC 6.3.2.8). Catalysed by UDP-N-acetylmuramate--alanine ligase: murC (K6T13_10650).
  O-Acetyl-L-homoserine <=> L-Cystathionine. O-Acetyl-L-homoserine + L-Cysteine <=> L-Cystathionine + Acetate (R03217, EC 2.5.1.48). Catalysed by cystathionine gamma-synthase: K6T13_11855, K6T13_13895.
  4-Trimethylammoniobutanal <=> 4-Trimethylammoniobutanoate. 4-Trimethylammoniobutanal + NAD+ + H2O <=> 4-Trimethylammoniobutanoate + NADH + H+ (R03283, EC 1.2.1.3). Catalysed by aldehyde dehydrogenase (NAD+): K6T13_04415.
  Carbamate <=> Carbamoyl phosphate. ATP + Carbamate <=> ADP + Carbamoyl phosphate (R01395, EC 2.7.2.2, 6.3.5.5). Catalysed by carbamate kinase: K6T13_05235; carbamoyl-phosphate synthase large subunit: carB; carbamoyl-phosphate synthase small subunit: carA.
  D-Allose 6-phosphate <=> D-Allulose 6-phosphate (R09030, EC 5.3.1.6). Catalysed by ribose 5-phosphate isomerase B: K6T13_12490.
  L-Selenocysteine <=> L-Alanine + Hydrogen selenide. L-Selenocysteine + Reduced acceptor <=> Hydrogen selenide + L-Alanine + Acceptor (R03599, EC 4.4.1.16). Catalysed by cysteine desulfurase / selenocysteine lyase: K6T13_08635.
  Aminoacetone <=> Methylglyoxal. Aminoacetone + H2O + Oxygen <=> Methylglyoxal + Ammonia + Hydrogen peroxide (R02529, EC 1.4.3.4). Catalysed by monoamine oxidase: K6T13_14820.
  Glutaminyl-tRNA <=> L-Glutamyl-tRNA(Gln). Glutaminyl-tRNA + L-Glutamate + Orthophosphate + ADP <=> L-Glutamyl-tRNA(Gln) + L-Glutamine + ATP + H2O (R03905, EC 6.3.5.7). Catalysed by aspartyl-tRNA(Asn)/glutamyl-tRNA(Gln) amidotransferase subunit A: gatA (K6T13_12240); aspartyl-tRNA(Asn)/glutamyl-tRNA(Gln) amidotransferase subunit B: gatB (K6T13_12235); aspartyl-tRNA(Asn)/glutamyl-tRNA(Gln) amidotransferase subunit C: gatC (K6T13_12245).
  3-Hydroxyisovaleryl-CoA <=> 3-Methylcrotonyl-CoA. 3-Hydroxyisovaleryl-CoA <=> 3-Methylcrotonyl-CoA + H2O (R04137, EC 4.2.1.17). Catalysed by enoyl-CoA hydratase: K6T13_05310, K6T13_06050; 3-hydroxyacyl-CoA dehydrogenase / enoyl-CoA hydratase / 3-hydroxybutyryl-CoA epimerase: K6T13_16635.
  (2S,3S)-3-Hydroxy-2-methylbutanoyl-CoA <=> 2-Methylacetoacetyl-CoA. (2S,3S)-3-Hydroxy-2-methylbutanoyl-CoA + NAD+ <=> 2-Methylacetoacetyl-CoA + NADH + H+ (R04203, EC 1.1.1.35). Catalysed by 3-hydroxyacyl-CoA dehydrogenase / enoyl-CoA hydratase / 3-hydroxybutyryl-CoA epimerase: K6T13_16635.
  (2S,3S)-3-Hydroxy-2-methylbutanoyl-CoA <=> 2-Methylbut-2-enoyl-CoA. (2S,3S)-3-Hydroxy-2-methylbutanoyl-CoA <=> 2-Methylbut-2-enoyl-CoA + H2O (R04204, EC 4.2.1.17). Catalysed by enoyl-CoA hydratase: K6T13_05310, K6T13_06050; 3-hydroxyacyl-CoA dehydrogenase / enoyl-CoA hydratase / 3-hydroxybutyryl-CoA epimerase: K6T13_16635.
  2-Methylbut-2-enoyl-CoA <=> (S)-2-Methylbutanoyl-CoA. (S)-2-Methylbutanoyl-CoA + Acceptor <=> 2-Methylbut-2-enoyl-CoA + Reduced acceptor (R03172, EC 1.3.8.5, 1.3.8.7). Catalysed by acyl-CoA dehydrogenase: K6T13_08880, K6T13_16540, K6T13_16610; short-chain 2-methylacyl-CoA dehydrogenase: K6T13_04610.
  Phenylpropanoate <=> cis-3-(Carboxy-ethyl)-3,5-cyclo-hexadiene-1,2-diol. Phenylpropanoate + Oxygen + NADH + H+ <=> cis-3-(Carboxy-ethyl)-3,5-cyclo-hexadiene-1,2-diol + NAD+ (R06782, EC 1.14.12.19). Catalysed by 3-phenylpropionate/trans-cinnamate dioxygenase ferredoxin reductase component: K6T13_09675, K6T13_10850; 3-phenylpropionate/trans-cinnamate dioxygenase ferredoxin component: K6T13_08625.
  5-Hydroxyindoleacetaldehyde <=> 5-Hydroxyindoleacetate. 5-Hydroxyindoleacetaldehyde + NAD+ + H2O <=> 5-Hydroxyindoleacetate + H+ + NADH (R04903, EC 1.2.1.3). Catalysed by aldehyde dehydrogenase (NAD+): K6T13_04415.
  5-Hydroxykynurenamine <=> 4,6-Dihydroxyquinoline. 5-Hydroxykynurenamine + H2O + Oxygen <=> 4,6-Dihydroxyquinoline + Ammonia + Hydrogen peroxide + H2O (R04908, EC 1.4.3.4). Catalysed by monoamine oxidase: K6T13_14820.
  L-Selenocysteine <=> L-Selenocystathionine. O-Phosphorylhomoserine + L-Selenocysteine <=> L-Selenocystathionine + Orthophosphate (R04944, EC 2.5.1.48). Catalysed by cystathionine gamma-synthase: K6T13_11855, K6T13_13895.
  Selenohomocysteine <=> L-Selenomethionine. Selenohomocysteine + 5-Methyltetrahydropteroyltri-L-glutamate <=> L-Selenomethionine + Tetrahydropteroyltri-L-glutamate (R09365, EC 2.1.1.13). Catalysed by 5-methyltetrahydrofolate--homocysteine methyltransferase: metH.
  L-Selenomethionine <=> Selenomethionyl-tRNA(Met). ATP + L-Selenomethionine + tRNA(Met) <=> AMP + Diphosphate + Selenomethionyl-tRNA(Met) (R04773, EC 6.1.1.10). Catalysed by methionyl-tRNA synthetase: metG (K6T13_12510).
  L-Selenocysteine <=> L-Selenocystathionine. O-Succinyl-L-homoserine + L-Selenocysteine <=> L-Selenocystathionine + Succinate (R04946, EC 2.5.1.48). Catalysed by cystathionine gamma-synthase: K6T13_11855, K6T13_13895.
  trans-3-Chloroacrylic acid <=> trans-3-Chloroallyl aldehyde. trans-3-Chloroallyl aldehyde + H2O <=> trans-3-Chloroacrylic acid + 2 H+ (R05237, EC 1.2.1.3). Catalysed by aldehyde dehydrogenase (NAD+): K6T13_04415.
  trans-3-Chloro-2-propene-1-ol <=> trans-1,3-Dichloropropene. trans-1,3-Dichloropropene + H2O <=> trans-3-Chloro-2-propene-1-ol + Hydrochloric acid (R05367, EC 3.8.1.5). Catalysed by haloalkane dehalogenase: K6T13_03275.
  cis-3-Chloroacrylic acid <=> cis-3-Chloroallyl aldehyde. cis-3-Chloroallyl aldehyde + H2O <=> cis-3-Chloroacrylic acid + 2 H+ (R05238, EC 1.2.1.3). Catalysed by aldehyde dehydrogenase (NAD+): K6T13_04415.
  cis-3-Chloro-2-propene-1-ol <=> cis-1,3-Dichloropropene. cis-1,3-Dichloropropene + H2O <=> cis-3-Chloro-2-propene-1-ol + Hydrochloric acid (R05368, EC 3.8.1.5). Catalysed by haloalkane dehalogenase: K6T13_03275.
  Chloroacetic acid <=> Chloroacetaldehyde. Chloroacetaldehyde + NAD+ + H2O <=> Chloroacetic acid + NADH + H+ (R05286, EC 1.2.1.3). Catalysed by aldehyde dehydrogenase (NAD+): K6T13_04415.
  2-Chloroethanol <=> 1,2-Dichloroethane. 1,2-Dichloroethane + H2O <=> 2-Chloroethanol + Hydrochloric acid (R05284, EC 3.8.1.5). Catalysed by haloalkane dehalogenase: K6T13_03275.
  Chloroacetic acid <=> Glycolate. Chloroacetic acid + H2O <=> Glycolate + Hydrochloric acid (R05287, EC 3.8.1.2). Catalysed by 2-haloacid dehalogenase: K6T13_00475, K6T13_16805.
  Sorbitol 6-phosphate <=> Sorbose 1-phosphate. Sorbitol 6-phosphate + NADP+ <=> Sorbose 1-phosphate + NADPH + H+ (R03234, EC 1.1.1.-). Catalysed by L-sorbose 1-phosphate reductase: K6T13_11275.
  L-Allothreonine <=> Glycine. L-Allothreonine <=> Glycine + Acetaldehyde (R06171, EC 4.1.2.48). Catalysed by threonine aldolase: K6T13_10820.
  Linamarin <=> Acetone cyanohydrin. Linamarin + H2O <=> Acetone cyanohydrin + beta-D-Glucose (R10040, EC 3.2.1.21). Catalysed by beta-glucosidase: K6T13_07290; beta-glucosidase: K6T13_13760, K6T13_16705.
  (S)-2-Aminobutanoate <=> 2-Oxobutanoate. (S)-2-Aminobutanoate + 2-Oxoglutarate <=> 2-Oxobutanoate + L-Glutamate (R10991, EC 2.6.1.42). Catalysed by branched-chain amino acid aminotransferase: K6T13_07365, K6T13_07670, K6T13_12040.
  Daidzin <=> Daidzein. Daidzin + H2O <=> Daidzein + beta-D-Glucose (R13051, EC 3.2.1.21). Catalysed by beta-glucosidase: K6T13_07290; beta-glucosidase: K6T13_13760, K6T13_16705.
  Acyl-[acyl-carrier protein] + Malonyl-[acyl-carrier protein] <=> 3-Oxoacyl-[acyl-carrier protein] + CO2 + Acyl-carrier protein (R02768, EC 2.3.1.179). Catalysed by 3-oxoacyl-[acyl-carrier-protein] synthase II: K6T13_06580.
  1,3,4,6-Tetrachloro-1,4-cyclohexadiene + H2O <=> 2,4,5-Trichloro-2,5-cyclohexadiene-1-ol + Hydrochloric acid (R05369, EC 3.8.1.5). Catalysed by haloalkane dehalogenase: K6T13_03275.
  2,4,5-Trichloro-2,5-cyclohexadiene-1-ol + H2O <=> 2,5-Dichloro-2,5-cyclohexadiene-1,4-diol + Hydrochloric acid (R05370, EC 3.8.1.5). Catalysed by haloalkane dehalogenase: K6T13_03275.

[Other genes on the map]
  atpB (K6T13_05805): F0F1 ATP synthase subunit A [K02108]
  K6T13_05815: F0F1 ATP synthase subunit B [K02109]
  atpE (K6T13_05810): ATP synthase F0 subunit C [K02110]
  atpA (K6T13_05825): F0F1 ATP synthase subunit alpha [K02111; EC 7.1.2.2, 7.2.2.1]
  atpD (K6T13_05835): F0F1 ATP synthase subunit beta [K02112; EC 7.1.2.2, 7.2.2.1]
  K6T13_05820: F0F1 ATP synthase subunit delta [K02113]
  K6T13_05840: F0F1 ATP synthase subunit epsilon [K02114]
  K6T13_05830: F0F1 ATP synthase subunit gamma [K02115]
  ctaD (K6T13_11095): cytochrome c oxidase subunit I [K02274; EC 7.1.1.9]
  coxB (K6T13_11100): cytochrome c oxidase subunit II [K02275; EC 7.1.1.9]
  K6T13_11060: heme-copper oxidase subunit III [K02276; EC 7.1.1.9]
  K6T13_10685: penicillin-binding protein 2 [K03587; EC 3.4.16.4]
  K6T13_15495: NAD(P)/FAD-dependent oxidoreductase [K03885; EC 1.6.5.9]
  K6T13_11065: c-type cytochrome [K03889; EC 7.1.1.8]
  K6T13_11070: Rieske (2Fe-2S) protein [K03890; EC 7.1.1.8]
  K6T13_11075: ubiquinol-cytochrome c reductase cytochrome b subunit [K03891; EC 7.1.1.8]
  K6T13_00135: penicillin-binding protein 2 [K05364]
  mrdA (K6T13_12385): penicillin-binding protein 2 [K05515; EC 3.4.16.4]
  dacB (K6T13_01450): D-alanyl-D-alanine carboxypeptidase/D-alanyl-D-alanine-endopeptidase [K07259; EC 3.4.16.4, 3.4.21.-]
  K6T13_03570: acyl-CoA desaturase [K22769; EC 1.14.19.-]
  K6T13_16265: acyl-CoA desaturase [K22769; EC 1.14.19.-]
  K6T13_03565: ferredoxin reductase [K22770]
  K6T13_16270: ferredoxin reductase [K22770]
  K6T13_11090: cytochrome c oxidase subunit 4 [K27109; EC 7.1.1.9]
  K6T13_10900: TIGR00300 family protein [K28013; EC 4.3.1.12]

Name of this pathway: Metabolic pathways - Nocardioides coralli
KEGG pathway ncq01100

[Modules complete in this genome]
  Valine/isoleucine biosynthesis, pyruvate => valine / 2-oxobutanoate => isoleucine (M00019)
  Serine biosynthesis, glycerate-3P => serine (M00020)
  Tetrahydrofolate biosynthesis, GTP => THF (M00126)
  Histidine biosynthesis, PRPP => histidine (M00026)
  Ornithine biosynthesis, glutamate => ornithine (M00028)
  De novo purine biosynthesis, PRPP + glutamine => IMP (M00048)
  Adenine ribonucleotide biosynthesis, IMP => ADP,ATP (M00049)
  Guanine ribonucleotide biosynthesis, IMP => GDP,GTP (M00050)
  Pyrimidine ribonucleotide biosynthesis, UMP => UDP/UTP,CDP/CTP (M00052)
  beta-Oxidation, acyl-CoA synthesis (M00086)
  GABA biosynthesis, eukaryotes, putrescine => GABA (M00135)
  C1-unit interconversion, prokaryotes (M00140)
  NADH:quinone oxidoreductase, prokaryotes (M00144)
  Citrate cycle, first carbon oxidation, oxaloacetate => 2-oxoglutarate (M00010)
  Citrate cycle, second carbon oxidation, 2-oxoglutarate => oxaloacetate (M00011)
  Glycolysis, core module involving three-carbon compounds (M00002)
  Gluconeogenesis, oxaloacetate => fructose-6P (M00003)
  Pentose phosphate pathway (Pentose phosphate cycle) (M00004)
  PRPP biosynthesis, ribose-5P => PRPP (M00005)
  Pentose phosphate pathway, oxidative phase, glucose-6P => ribulose-5P (M00006)
  Glycolysis (Embden-Meyerhof pathway), glucose => pyruvate (M00001)
  NAD biosynthesis, aspartate => quinolinate => NAD (M00115)
  Pentose phosphate pathway, non-oxidative phase, fructose-6P => ribose-5P (M00007)
  Citrate cycle (TCA cycle, Krebs cycle) (M00009)
  Proline biosynthesis, glutamate => proline (M00015)
  Lysine biosynthesis, succinyl-DAP pathway, aspartate => lysine (M00016)
  Threonine biosynthesis, aspartate => homoserine => threonine (M00018)
  Coenzyme A biosynthesis, pantothenate => CoA (M00120)
  Propanoyl-CoA metabolism, propanoyl-CoA => succinyl-CoA (M00741)
  Cytochrome bc1 complex respiratory unit (M00151)
  Cytochrome c oxidase, prokaryotes (M00155)
  UDP-Glc biosynthesis, Glc => UDP-Glc (M00549)
  Betaine biosynthesis, choline => betaine (M00555)
  Glycine cleavage system (M00621)
  Isoleucine biosynthesis, threonine => 2-oxobutanoate => isoleucine (M00570)
  F-type ATPase, prokaryotes and chloroplasts (M00157)
  Leucine biosynthesis, 2-oxoisovalerate => 2-oxoisocaproate (M00432)
  Fatty acid biosynthesis, initiation (M00082)
  Pyruvate oxidation, pyruvate => acetyl-CoA (M00307)
  Arginine biosynthesis, ornithine => arginine (M00844)
  Siroheme biosynthesis, glutamyl-tRNA => siroheme (M00846)
  Lipoic acid biosynthesis, plants and bacteria, octanoyl-ACP => dihydrolipoyl-E2/H (M00881)
  Proline degradation, proline => glutamate (M00970)
  Guanine ribonucleotide degradation, GMP => Urate (M00959)
  Heme biosynthesis, bacteria, glutamyl-tRNA => coproporphyrin III => heme (M00926)
  UDP-GlcNAc biosynthesis, prokaryotes, Fru-6P => UDP-GlcNAc (M00909)
  Adenine ribonucleotide degradation, AMP => Urate (M00958)
  Pyridoxal phosphate biosynthesis, R5P + glyceraldehyde-3P + glutamine => pyridoxal-P (M00916)
  UDP-MurNAc biosynthesis, Fru-6P => UDP-MurNAc (M00995)
  GDP-L-Fuc biosynthesis, GDP-Man => GDP-L-Fuc (M01016)
  UDP-Galf biosynthesis, UDP-Glc => UDP-Galf (M01004)
  GDP-Man biosynthesis, Fru-6P => GDP-Man (M01000)

[Related pathways]
  Glycolysis / Gluconeogenesis; Citrate cycle (TCA cycle); Pentose phosphate pathway; Pentose and glucuronate interconversions; Fructose and mannose metabolism; Galactose metabolism; Ascorbate and aldarate metabolism; Fatty acid biosynthesis; Fatty acid degradation; Mycolic acid biosynthesis; Ubiquinone and other terpenoid-quinone biosynthesis; Oxidative phosphorylation; Arginine biosynthesis; Purine metabolism; Pyrimidine metabolism; Alanine, aspartate and glutamate metabolism; Glycine, serine and threonine metabolism; Monobactam biosynthesis; Cysteine and methionine metabolism; Valine, leucine and isoleucine degradation; Valine, leucine and isoleucine biosynthesis; Lysine biosynthesis; Lysine degradation; Penicillin and cephalosporin biosynthesis; Arginine and proline metabolism; Carbapenem biosynthesis; Histidine metabolism; Tyrosine metabolism; Phenylalanine metabolism; Chlorocyclohexane and chlorobenzene degradation; Benzoate degradation; Tryptophan metabolism; Phenylalanine, tyrosine and tryptophan biosynthesis; Novobiocin biosynthesis; Phenazine biosynthesis; beta-Alanine metabolism; Taurine and hypotaurine metabolism; Selenocompound metabolism; Cyanoamino acid metabolism; D-Amino acid metabolism; Glutathione metabolism; Starch and sucrose metabolism; Other types of O-glycan biosynthesis; Mannose type O-glycan biosynthesis; Amino sugar and nucleotide sugar metabolism; Streptomycin biosynthesis; Polyketide sugar unit biosynthesis; Acarbose and validamycin biosynthesis; O-Antigen nucleotide sugar biosynthesis; O-Antigen repeat unit biosynthesis; Exopolysaccharide biosynthesis; Peptidoglycan biosynthesis; Teichoic acid biosynthesis; Glycerolipid metabolism; Inositol phosphate metabolism; Glycerophospholipid metabolism; Arabinogalactan biosynthesis - Mycobacterium; alpha-Linolenic acid metabolism; Pyruvate metabolism; Chloroalkane and chloroalkene degradation; Aminobenzoate degradation; Glyoxylate and dicarboxylate metabolism; Propanoate metabolism; Styrene degradation; Butanoate metabolism; C5-Branched dibasic acid metabolism; One carbon pool by folate; Methane metabolism; Carbon fixation by Calvin cycle; Other carbon fixation pathways; Thiamine metabolism; Riboflavin metabolism; Vitamin B6 metabolism; Nicotinate and nicotinamide metabolism; Pantothenate and CoA biosynthesis; Biotin metabolism; Lipoic acid metabolism; Folate biosynthesis; Porphyrin metabolism; Terpenoid backbone biosynthesis; Pinene, camphor and geraniol degradation; Nitrogen metabolism; Sulfur metabolism; Caprolactam degradation; Degradation of flavonoids; Steroid degradation; Biosynthesis of various plant secondary metabolites; Biosynthesis of unsaturated fatty acids
